Path2Models BMID000000140325: Alanine, aspartate and glutamate metabolism
Organism: Ammonifex degensii (strain DSM 10501 / KC4)
19 reactions and 32 genes.
The model assigns no subsystems; reactions are grouped by the KEGG pathway of their KEGG reaction, so a group may be only a fragment of its pathway. Arrows are two-way because the pipeline did not curate directions.

- H2O + L-glutamine zwitterion + 5-phosphoribosyl diphosphate <=> diphosphate(3-) + 5-phosphonato-D-ribosylaminium(1-) + L-glutamate in the intracellular. 5-phosphoribosylamine:diphosphate phospho-alpha-D-ribosyltransferase (glutamate-amidating) (EC 2.4.2.14), encoded by Adeg_0309 or MetaCyc_GHG1_316_MONOMER. KEGG R01072.
- H2O + 2 ATP + L-glutamine zwitterion + bicarbonate <=> 2 H(+) + carbamoyl phosphate(2-) + 2 ADP + L-glutamate + phosphate in the intracellular. hydrogen-carbonate:L-glutamine amido-ligase (ADP-forming, carbamate-phosphorylating) (EC 6.3.5.5), encoded by Adeg_0372 or Adeg_0373 or MetaCyc_GHG1_380_MONOMER or MetaCyc_GHG1_381_MONOMER. KEGG R00575.
- H(+) + N-carbamoyl-L-aspartate(2-) + phosphate <=> carbamoyl phosphate(2-) + L-aspartate(1-) in the intracellular. carbamoyl-phosphate:L-aspartate carbamoyltransferase (EC 2.1.3.2), encoded by Adeg_0370 or MetaCyc_GHG1_378_MONOMER. KEGG R01397.
- H(+) + IMP(2-) + L-aspartate(1-) + GTP <=> 2 H(+) + GDP(2-) + N(6)-(1,2-dicarboxylatoethyl)-AMP(4-) + phosphate in the intracellular. IMP:L-aspartate ligase (GDP-forming) (EC 6.3.4.4), encoded by Adeg_2132 or MetaCyc_GHG1_2191_MONOMER. KEGG R01135.
- AMP + fumarate(2-) <=> N(6)-(1,2-dicarboxylatoethyl)-AMP(4-) in the intracellular. N6-(1,2-dicarboxyethyl)AMP AMP-lyase (fumarate-forming) (EC 4.3.2.2), encoded by Adeg_0307 or MetaCyc_GHG1_314_MONOMER. KEGG R01083.
- H2O + dioxygen + L-aspartate(1-) <=> NH4(+) + hydrogen peroxide + oxaloacetate in the intracellular. L-Aspartic acid:oxygen oxidoreductase (deaminating) (EC 1.4.3.15, 1.4.3.16, 1.4.3.2), encoded by Adeg_1873. KEGG R00357.
- NH4(+) + fumarate(2-) <=> L-aspartate(1-) in the intracellular. L-Aspartate ammonia-lyase (EC 3.5.1.38, 4.3.1.1), encoded by Adeg_1240 or MetaCyc_GHG1_1275_MONOMER. KEGG R00490.
- oxaloacetate + L-glutamate <=> 2-oxoglutarate + L-aspartate(1-) in the intracellular. L-Aspartate:2-oxoglutarate aminotransferase (EC 2.6.1.1), encoded by Adeg_1380 or MetaCyc_GHG1_1415_MONOMER. KEGG R00355.
- H(+) + 2-oxoglutarate + L-glutamine zwitterion + NADPH <=> NADP(+) + 2 L-glutamate in the intracellular. L-Glutamate:NADP+ oxidoreductase (transaminating) (EC 1.4.1.13), encoded by Adeg_0384 or Adeg_1380 or MetaCyc_GHG1_393_MONOMER. KEGG R00114.
- H(+) + NADH(2-) + 2-oxoglutarate + L-glutamine zwitterion <=> NAD(+) + 2 L-glutamate in the intracellular. L-glutamate:NAD+ oxidoreductase (transaminating) (EC 1.4.1.14), encoded by Adeg_0384 or Adeg_1380 or MetaCyc_GHG1_393_MONOMER. KEGG R00093.
- H(+) + L-glutamine zwitterion + ADP + phosphate <=> NH4(+) + ATP + L-glutamate in the intracellular. L-Glutamate:ammonia ligase (ADP-forming) (EC 6.3.1.2), encoded by Adeg_0386 or Adeg_1891 or MetaCyc_GHG1_1938_MONOMER or MetaCyc_GHG1_394_MONOMER. KEGG R00253.
- L-glutamine zwitterion + beta-D-fructofuranose 6-phosphate(2-) <=> 2-ammonio-2-deoxy-D-glucopyranose 6-phosphate(1-) + L-glutamate in the intracellular. L-glutamine:D-fructose-6-phosphate isomerase (deaminating) (EC 2.6.1.16), encoded by Adeg_0231 or Adeg_1881 or MetaCyc_GHG1_238_MONOMER. KEGG R00768.
- H2O + L-glutamine zwitterion <=> NH4(+) + L-glutamate in the intracellular. L-Glutamine amidohydrolase (EC 1.4.1.13, 1.4.7.1, 3.5.1.2, 3.5.1.38, 4.3.3.6, 6.3.5.4, 6.3.5.5), encoded by Adeg_0386 or Adeg_1891 or MetaCyc_GHG1_7_MONOMER or MetaCyc_GHG1_380_MONOMER or MetaCyc_GHG1_381_MONOMER or MetaCyc_GHG1_392_MONOMER or MetaCyc_GHG1_393_MONOMER. KEGG R00256.
- H2O + NAD(+) + L-glutamate <=> H(+) + NADH(2-) + NH4(+) + 2-oxoglutarate in the intracellular. L-glutamate:NAD+ oxidoreductase (deaminating) (EC 1.4.1.2, 1.4.1.3, 1.4.1.4), encoded by Adeg_0384 or Adeg_1380. KEGG R00243.
- H2O + NADP(+) + L-glutamate <=> H(+) + NH4(+) + 2-oxoglutarate + NADPH in the intracellular. L-Glutamate:NADP+ oxidoreductase (deaminating) (EC 1.4.1.13, 1.4.1.2, 1.4.1.3, 1.4.1.4), encoded by Adeg_0384 or Adeg_1380 or MetaCyc_GHG1_393_MONOMER. KEGG R00248.
- 3 H(+) + carbamoyl phosphate(2-) + 2 ADP + phosphate <=> CO(2) + NH4(+) + H2O + 2 ATP in the intracellular. Carbon-dioxide:ammonia ligase (ADP-forming,carbamate-phosphorylating) (EC 6.3.4.16), encoded by MetaCyc_GHG1_380_MONOMER or MetaCyc_GHG1_381_MONOMER. KEGG R00149.
- H2O + ATP + L-glutamine zwitterion + L-aspartate(1-) <=> H(+) + diphosphate(3-) + AMP + L-asparagine zwitterion + L-glutamate in the intracellular. L-aspartate:L-glutamine amido-ligase (AMP-forming) (EC 6.3.5.4), encoded by Adeg_0384. KEGG R00578.
- H(+) + diphosphate(3-) + AMP + (N(omega)-L-arginino)succinate(1-) <=> L-citrulline zwitterion + ATP + L-aspartate(1-) in the intracellular. L-Citrulline:L-aspartate ligase (AMP-forming) (EC 6.3.4.5), encoded by Adeg_1828 or MetaCyc_GHG1_1875_MONOMER. KEGG R01954.
- L-argininium(1+) + fumarate(2-) <=> (N(omega)-L-arginino)succinate(1-) in the intracellular. 2-(Nomega-L-arginino)succinate arginine-lyase (fumarate-forming) (EC 4.3.2.1), encoded by Adeg_1827 or MetaCyc_GHG1_1874_MONOMER. KEGG R01086.

Genes: Adeg_0309, MetaCyc_GHG1_316_MONOMER, Adeg_0307, MetaCyc_GHG1_314_MONOMER, Adeg_2132, MetaCyc_GHG1_2191_MONOMER, Adeg_0372, Adeg_0373, MetaCyc_GHG1_380_MONOMER, MetaCyc_GHG1_381_MONOMER, Adeg_0370, MetaCyc_GHG1_378_MONOMER, Adeg_1873, Adeg_1380, MetaCyc_GHG1_1415_MONOMER, Adeg_1828, MetaCyc_GHG1_1875_MONOMER, Adeg_1240, MetaCyc_GHG1_1275_MONOMER, Adeg_1827, MetaCyc_GHG1_1874_MONOMER, Adeg_0384, MetaCyc_GHG1_393_MONOMER, Adeg_0386, Adeg_1891, MetaCyc_GHG1_1938_MONOMER, MetaCyc_GHG1_394_MONOMER, Adeg_0231, Adeg_1881, MetaCyc_GHG1_238_MONOMER, MetaCyc_GHG1_7_MONOMER, MetaCyc_GHG1_392_MONOMER